Metabolic pathways - Yersinia pestis PBM19 (part 8 of 9)
KEGG pathway ypw01100
Organism: Yersinia pestis PBM19 (Prokaryotes > Bacteria > Enterobacteria > Yersinia)
Projected from a reference pathway through KEGG orthologs, so not all of it need apply to this organism.

Further reactions:
O-Succinyl-L-homoserine <=> L-Homocysteine. O-Succinyl-L-homoserine + Hydrogen sulfide <=> L-Homocysteine + Succinate (R01288, EC 2.5.1.48). Catalysed by cystathionine gamma-synthase: metB.
3-Hydroxyanthranilate <=> Cinnavalininate. 2 3-Hydroxyanthranilate + 4 Oxygen <=> Cinnavalininate + 2 Superoxide + 2 Hydrogen peroxide + 2 H+ (R02670, EC 1.11.1.21, 1.11.1.6). Catalysed by catalase: katA (CH59_637); catalase-peroxidase: katG.
Nicotinate D-ribonucleotide <=> Nicotinate. Nicotinate D-ribonucleotide + Diphosphate + ADP + Orthophosphate <=> Nicotinate + 5-Phospho-alpha-D-ribose 1-diphosphate + ATP + H2O + H+ (R01724, EC 6.3.4.21). Catalysed by nicotinate phosphoribosyltransferase: pncB (CH59_427).
Nicotinate <=> Nicotinamide. Nicotinamide + H2O <=> Nicotinate + Ammonia (R01268, EC 3.5.1.19). Catalysed by nicotinamidase/pyrazinamidase: CH59_3963.
Nicotinate D-ribonucleotide <=> Deamino-NAD+. Deamino-NAD+ + H2O <=> AMP + Nicotinate D-ribonucleotide (R03004, EC 3.6.1.22, 3.6.1.9). Catalysed by NAD+ diphosphatase: CH59_1660; nucleoside triphosphate diphosphatase: mazG.
Nicotinate D-ribonucleotide <=> Nicotinate D-ribonucleoside. Nicotinate D-ribonucleotide + H2O <=> Nicotinate D-ribonucleoside + Orthophosphate (R03346, EC 3.1.3.5). Catalysed by 5'-nucleotidase: CH59_3501; 5'/3'-nucleotidase: surE; 5'-nucleotidase / UDP-sugar diphosphatase: CH59_2973, CH59_2974.
Nicotinate D-ribonucleoside <=> Nicotinate. Nicotinate D-ribonucleoside + Orthophosphate <=> Nicotinate + alpha-D-Ribose 1-phosphate + H+ (R02295, EC 2.4.2.1). Catalysed by purine-nucleoside phosphorylase: xapA; purine-nucleoside phosphorylase: deoD.
NAD+ <=> NADP+. ATP + NAD+ <=> ADP + NADP+ (R00104, EC 2.7.1.23). Catalysed by NAD+ kinase: CH59_746.
NAD+ <=> NADP+. NADPH + NAD+ <=> NADP+ + NADH (R00112, EC 1.6.1.1). Catalysed by NAD(P) transhydrogenase: CH59_1862.
NAD+ <=> Nicotinamide. NAD+ + Histone N6-acetyl-L-lysine + H2O <=> Nicotinamide + Histone-L-lysine + O-Acetyl-ADP-ribose + H+ (R10633, EC 2.3.1.286). Catalysed by NAD-dependent protein deacetylase/lipoamidase: CH59_207.
NAD+ <=> Nicotinamide. NAD+ + Protein N6-acetyl-L-lysine + H2O <=> Nicotinamide + Protein lysine + O-Acetyl-ADP-ribose + H+ (R10634, EC 2.3.1.286). Catalysed by NAD-dependent protein deacetylase/lipoamidase: CH59_207.
NAD+ <=> NADP+. NADPH + NAD+ + H+ <=> NADP+ + NADH + H+ (R13176, EC 7.1.1.1). Catalysed by proton-translocating NAD(P)+ transhydrogenase subunit alpha: pntA (CH59_3796); proton-translocating NAD(P)+ transhydrogenase subunit beta: pntB (CH59_3797).
dGDP <=> dGTP. dGTP + Pyruvate <=> dGDP + Phosphoenolpyruvate (R01858, EC 2.7.1.40). Catalysed by pyruvate kinase: pyk.
dGDP <=> dGMP. ATP + dGMP <=> ADP + dGDP (R02090, EC 2.7.4.8). Catalysed by guanylate kinase: gmk.
dCDP <=> dCMP. ATP + dCMP <=> ADP + dCDP (R01665, EC 2.7.4.25). Catalysed by CMP/dCMP kinase: cmk.
L-Alanine <=> D-Alanine (R00401, EC 5.1.1.1). Catalysed by alanine racemase: alr (CH59_1544).
Formate <=> CO2. Formate + NAD+ <=> H+ + CO2 + NADH (R00519, EC 1.17.1.9). Catalysed by formate dehydrogenase major subunit: fdnG (CH59_2013), CH59_2014; formate dehydrogenase iron-sulfur subunit: fdxH (CH59_2012); formate dehydrogenase subunit gamma: CH59_2011.
L-Arginine <=> D-Arginine (R00567, EC 5.1.1.10). Catalysed by amino-acid racemase: CH59_3645; amino-acid racemase: alr.
Indole <=> L-Tryptophan. L-Serine + Indole <=> L-Tryptophan + H2O (R00674, EC 4.2.1.20). Catalysed by tryptophan synthase alpha chain: trpA; tryptophan synthase beta chain: trpB.
Pyridoxal phosphate <=> Pyridoxamine phosphate. Pyridoxamine phosphate + H2O + Oxygen <=> Pyridoxal phosphate + Ammonia + Hydrogen peroxide (R00277, EC 1.4.3.5). Catalysed by pyridoxamine 5'-phosphate oxidase: pdxH.
Pyridoxamine phosphate <=> Pyridoxamine. ATP + Pyridoxamine <=> ADP + Pyridoxamine phosphate (R02493, EC 2.7.1.35). Catalysed by pyridoxine kinase: CH59_4197.
D-Gluconic acid <=> 6-Phospho-D-gluconate. ATP + D-Gluconic acid <=> ADP + 6-Phospho-D-gluconate (R01737, EC 2.7.1.12). Catalysed by gluconokinase: CH59_1901, CH59_75.
2-Dehydro-3-deoxy-D-gluconate <=> (4S)-4,6-Dihydroxy-2,5-dioxohexanoate. 2-Dehydro-3-deoxy-D-gluconate + NAD+ <=> (4S)-4,6-Dihydroxy-2,5-dioxohexanoate + NADH + H+ (R01542, EC 1.1.1.127). Catalysed by 2-dehydro-3-deoxy-D-gluconate 5-dehydrogenase: kduD (CH59_1028), kduD (CH59_110).
O-Phospho-L-serine <=> L-Cysteine. O-Phospho-L-serine + Hydrogen sulfide <=> L-Cysteine + Orthophosphate (R07274, EC 2.5.1.47). Catalysed by cysteine synthase: CH59_1970, CH59_2914, cysK.
Thiamine <=> Thiamin monophosphate. ATP + Thiamine <=> ADP + Thiamin monophosphate (R02134, EC 2.7.1.89). Catalysed by thiamine kinase: thiK (CH59_222).
Thymine <=> Thymidine. Thymidine + Orthophosphate <=> Thymine + 2-Deoxy-D-ribose 1-phosphate (R01570, EC 2.4.2.2, 2.4.2.4). Catalysed by thymidine phosphorylase: CH59_1424, CH59_1425; purine/pyrimidine-nucleoside phosphorylase: CH59_2816.
Thymidine <=> dTMP. ATP + Thymidine <=> ADP + dTMP (R01567, EC 2.7.1.21). Catalysed by thymidine kinase: CH59_3944.
dTTP <=> dTMP. dTTP + H2O <=> dTMP + Diphosphate (R11323, EC 3.6.1.9, 3.6.1.-). Catalysed by nucleoside triphosphate diphosphatase: mazG; nucleoside triphosphate pyrophosphatase: maf.
dTMP <=> Thymine. dTMP + H2O <=> Thymine + 2-Deoxy-D-ribose 1-phosphate (R12956, EC 3.2.2.10). Catalysed by pyrimidine/purine-5'-nucleotide nucleosidase: CH59_828.
Thymidine <=> dTMP. dTMP + H2O <=> Thymidine + Orthophosphate (R01569, EC 3.1.3.5, 3.1.3.89, 3.1.3.-). Catalysed by 5'-nucleotidase: CH59_3501; 5'/3'-nucleotidase: surE; 5'-deoxynucleotidase: CH59_93; pyrimidine 5'-nucleotidase: CH59_3804; 5'-nucleotidase / UDP-sugar diphosphatase: CH59_2973, CH59_2974.
7,8-Diaminononanoate <=> 8-Amino-7-(carboxyamino)nonanoate. 7,8-Diaminononanoate + CO2 <=> 8-Amino-7-(carboxyamino)nonanoate (R12933, EC 6.3.3.3). Catalysed by dethiobiotin synthetase: bioD.
3-Hydroxypimeloyl-CoA <=> 3-Oxopimeloyl-CoA. 3-Hydroxypimeloyl-CoA + NAD+ <=> 3-Oxopimeloyl-CoA + NADH + H+ (R05305, EC 1.1.1.35). Catalysed by 3-hydroxyacyl-CoA dehydrogenase / enoyl-CoA hydratase / 3-hydroxybutyryl-CoA epimerase: fadJ; 3-hydroxyacyl-CoA dehydrogenase / enoyl-CoA hydratase / 3-hydroxybutyryl-CoA epimerase / enoyl-CoA isomerase: fadB.
3-Oxopimeloyl-CoA <=> Glutaryl-CoA. 3-Oxopimeloyl-CoA + CoA <=> Glutaryl-CoA + Acetyl-CoA (R05586, EC 2.3.1.16). Catalysed by acetyl-CoA acyltransferase: fadA, fadI.
Biotin <=> Biotinyl-5'-AMP. ATP + Biotin <=> Diphosphate + Biotinyl-5'-AMP (R01074, EC 6.3.4.15). Catalysed by BirA family transcriptional regulator, biotin operon repressor / biotin---[acetyl-CoA-carboxylase] ligase: birA (CH59_1687).
Biotinyl-5'-AMP <=> Holo-[carboxylase]. Biotinyl-5'-AMP + Apo-[carboxylase] <=> AMP + Holo-[carboxylase] (R05145, EC 6.3.4.15). Catalysed by BirA family transcriptional regulator, biotin operon repressor / biotin---[acetyl-CoA-carboxylase] ligase: birA.
Allantoate <=> (S)-Ureidoglycine. Allantoate + H2O <=> (S)-Ureidoglycine + Ammonia + CO2 (R02423, EC 3.5.3.9). Catalysed by allantoate deiminase: CH59_2849.
Urea <=> HCO3-. Urea + 2 H2O <=> HCO3- + 2 Ammonia (R13420, EC 3.5.1.5). Catalysed by urease subunit alpha: ureC (CH59_3547); urease subunit beta: ureB (CH59_3546); urease subunit gamma: ureA (CH59_3545).
HCO3- <=> CO2. HCO3- + H+ <=> CO2 + H2O (R10092, EC 4.2.1.1). Catalysed by carbonic anhydrase: CH59_1043, can (CH59_2641).
(S)-Ureidoglycine <=> Glycine. (S)-Ureidoglycine + Glyoxylate <=> Glycine + Oxalureate (R10908, EC 2.6.1.112). Catalysed by (S)-ureidoglycine---glyoxylate transaminase: CH59_2809.
Starch <=> Dextrin. Starch <=> Dextrin + Maltose (R02112, EC 3.2.1.1). Catalysed by alpha-amylase: CH59_2036.
Maltodextrin <=> Maltose. Maltodextrin + H2O <=> Maltose (R11262, EC 3.2.1.1). Catalysed by alpha-amylase: CH59_2036.
Maltose <=> D-Glucose. Maltose + H2O <=> 2 D-Glucose (R00028, EC 3.2.1.20). Catalysed by alpha-glucosidase: CH59_1018, CH59_2861.
Maltose <=> D-Glucose. Amylose + n D-Glucose <=> n Maltose (R05196, EC 2.4.1.25). Catalysed by 4-alpha-glucanotransferase: malQ.
Tetrahydrobiopterin <=> 7,8-Dihydrobiopterin. Tetrahydrobiopterin + NADP+ <=> 7,8-Dihydrobiopterin + NADPH + H+ (R11765, EC 1.5.1.3). Catalysed by dihydrofolate reductase: folA.
O-Acetyl-L-serine <=> S-Sulfo-L-cysteine. O-Acetyl-L-serine + Thiosulfate <=> S-Sulfo-L-cysteine + Acetate (R03132, EC 2.5.1.144). Catalysed by S-sulfo-L-cysteine synthase (O-acetyl-L-serine-dependent): cysM (CH59_3057).
Naringenin <=> Naringenin 7-O-beta-D-glucoside. Naringenin 7-O-beta-D-glucoside + H2O <=> Naringenin + beta-D-Glucose (R13081, EC 3.2.1.21). Catalysed by beta-glucosidase: CH59_1249, bglB.
N-Acetylneuraminate <=> N-Acetyl-D-mannosamine. N-Acetylneuraminate <=> N-Acetyl-D-mannosamine + Pyruvate (R01811, EC 4.1.3.3). Catalysed by N-acetylneuraminate lyase: CH59_3046.
L-2,4-Diaminobutanoate <=> 1,3-Diaminopropane. L-2,4-Diaminobutanoate <=> 1,3-Diaminopropane + CO2 (R07650, EC 4.1.1.86). Catalysed by L-2,4-diaminobutyrate decarboxylase: CH59_309.
(S)-4-Hydroxymandelonitrile <=> Dhurrin. Dhurrin + H2O <=> (S)-4-Hydroxymandelonitrile + beta-D-Glucose (R10035, EC 3.2.1.21). Catalysed by beta-glucosidase: CH59_1249, bglB.
Galactosylceramide <=> Sulfatide. Sulfatide + H2O <=> Galactosylceramide + Sulfate (R04856, EC 3.1.6.1). Catalysed by arylsulfatase: CH59_1025.
Reduced FMN <=> FMN. Reduced FMN + NADP+ <=> FMN + NADPH + H+ (R05706, EC 1.5.1.38). Catalysed by FMN reductase: ssuE.
Reduced FMN <=> Prenylated FMNH2. Dimethylallyl phosphate + Reduced FMN <=> Prenylated FMNH2 + Orthophosphate (R11225, EC 2.5.1.129). Catalysed by flavin prenyltransferase: CH59_3660.
2-Hydroxyhepta-2,4-dienedioate <=> 2,4-Dihydroxyhept-2-enedioate. 2-Hydroxyhepta-2,4-dienedioate + H2O <=> 2,4-Dihydroxyhept-2-enedioate (R06897, EC 4.2.1.-). Catalysed by 2-oxo-hept-3-ene-1,7-dioate hydratase: hpaH (CH59_3401).
2-Oxohept-3-enedioate <=> 2,4-Dihydroxyhept-2-enedioate. 2-Oxohept-3-enedioate + H2O <=> 2,4-Dihydroxyhept-2-enedioate (R04132, EC 4.2.1.-). Catalysed by 2-oxo-hept-3-ene-1,7-dioate hydratase: hpaH.
L-Ribulose 5-phosphate <=> L-Ribulose. ATP + L-Ribulose <=> ADP + L-Ribulose 5-phosphate (R02439, EC 2.7.1.16). Catalysed by L-ribulokinase: araB.
S-(Hydroxymethyl)glutathione <=> S-Formylglutathione. S-(Hydroxymethyl)glutathione + NAD+ <=> S-Formylglutathione + NADH + H+ (R06983, EC 1.1.1.284). Catalysed by S-(hydroxymethyl)glutathione dehydrogenase / alcohol dehydrogenase: CH59_336.
S-Formylglutathione <=> Formate. S-Formylglutathione + H2O <=> Formate + Glutathione (R00527, EC 3.1.2.12). Catalysed by S-formylglutathione hydrolase: fghA (CH59_337).
5,6,7,8-Tetrahydromethanopterin + Formaldehyde <=> 5,10-Methylenetetrahydromethanopterin. 5,6,7,8-Tetrahydromethanopterin + Formaldehyde <=> 5,10-Methylenetetrahydromethanopterin + H2O (R08058, EC 4.2.1.147). Catalysed by 5,6,7,8-tetrahydromethanopterin hydro-lyase: fae (CH59_2).
Molybdoenzyme molybdenum cofactor <=> Guanylyl molybdenum cofactor. Molybdoenzyme molybdenum cofactor + GTP <=> Guanylyl molybdenum cofactor + Diphosphate (R11581, EC 2.7.7.77). Catalysed by molybdenum cofactor guanylyltransferase: mobA (CH59_2108).
5-Oxoproline <=> L-Glutamate. ATP + 5-Oxoproline + 2 H2O <=> ADP + Orthophosphate + L-Glutamate (R00251, EC 3.5.2.9). Catalysed by 5-oxoprolinase (ATP-hydrolysing) subunit A: CH59_3583; 5-oxoprolinase (ATP-hydrolysing) subunit B: CH59_3581; 5-oxoprolinase (ATP-hydrolysing) subunit C: CH59_3582.
Propanoate <=> Propanoyl-CoA. ATP + Propanoate + CoA <=> AMP + Diphosphate + Propanoyl-CoA (R00925, EC 6.2.1.1). Catalysed by acetyl-CoA synthetase: acs.
Propanoate <=> Propanoyl phosphate. ATP + Propanoate <=> ADP + Propanoyl phosphate (R01353, EC 2.7.2.1). Catalysed by acetate kinase: ackA.
D-Galactosamine 6-phosphate <=> D-Tagatose 6-phosphate. D-Galactosamine 6-phosphate + H2O <=> D-Tagatose 6-phosphate + Ammonia (R08365, EC 3.5.99.-). Catalysed by D-galactosamine 6-phosphate deaminase/isomerase: CH59_1034.
D-Tagatose 6-phosphate <=> D-Tagatose 1,6-bisphosphate. D-Tagatose 6-phosphate + ATP <=> D-Tagatose 1,6-bisphosphate + ADP (R03236, EC 2.7.1.11). Catalysed by 6-phosphofructokinase 1: pfkA.
D-Tagatose 1,6-bisphosphate <=> D-Glyceraldehyde 3-phosphate. D-Tagatose 1,6-bisphosphate <=> Glycerone phosphate + D-Glyceraldehyde 3-phosphate (R01069, EC 4.1.2.40). Catalysed by tagatose 1,6-diphosphate aldolase GatY/KbaY: CH59_1023; D-tagatose-1,6-bisphosphate aldolase subunit GatZ/KbaZ: CH59_1035.
D-Tagatose 6-phosphate <=> D-Tagatose 1,6-bisphosphate. CTP + D-Tagatose 6-phosphate <=> CDP + D-Tagatose 1,6-bisphosphate (R03237, EC 2.7.1.11). Catalysed by 6-phosphofructokinase 1: pfkA.
D-Tagatose 6-phosphate <=> D-Tagatose 1,6-bisphosphate. UTP + D-Tagatose 6-phosphate <=> UDP + D-Tagatose 1,6-bisphosphate (R03238, EC 2.7.1.11). Catalysed by 6-phosphofructokinase 1: pfkA.
D-Tagatose 6-phosphate <=> D-Tagatose 1,6-bisphosphate. ITP + D-Tagatose 6-phosphate <=> IDP + D-Tagatose 1,6-bisphosphate (R03239, EC 2.7.1.11). Catalysed by 6-phosphofructokinase 1: pfkA.
myo-Inositol 4-phosphate <=> myo-Inositol. myo-Inositol 4-phosphate + H2O <=> myo-Inositol + Orthophosphate (R01186, EC 3.1.3.25). Catalysed by myo-inositol-1(or 4)-monophosphatase: suhB.
Glycerone <=> Glycerone phosphate. Phosphoenolpyruvate + Glycerone <=> Pyruvate + Glycerone phosphate (R01012, EC 2.7.1.121). Catalysed by phosphoenolpyruvate---glycerone phosphotransferase subunit DhaK: CH59_2699; phosphoenolpyruvate---glycerone phosphotransferase subunit DhaL: dhaL (CH59_2700).
Agmatine <=> N-Carbamoylputrescine. Agmatine + H2O <=> N-Carbamoylputrescine + Ammonia (R01416, EC 3.5.3.12). Catalysed by agmatine deiminase: aguA (CH59_927).
N-Carbamoylputrescine <=> Putrescine. N-Carbamoylputrescine + H2O <=> Putrescine + CO2 + Ammonia (R01152, EC 3.5.1.53). Catalysed by N-carbamoylputrescine amidase: aguB (CH59_928).
Putrescine <=> N-Acetylputrescine. Acetyl-CoA + Putrescine <=> CoA + N-Acetylputrescine (R01154, EC 2.3.1.57). Catalysed by diamine N-acetyltransferase: speG (CH59_3241).
3,4-Dihydroxymandelaldehyde <=> 3,4-Dihydroxyphenylethyleneglycol. 3,4-Dihydroxyphenylethyleneglycol + NAD+ <=> 3,4-Dihydroxymandelaldehyde + NADH + H+ (R04880, EC 1.1.1.1). Catalysed by S-(hydroxymethyl)glutathione dehydrogenase / alcohol dehydrogenase: CH59_336; acetaldehyde dehydrogenase / alcohol dehydrogenase: adhE.
Creatinine <=> N-Methylhydantoin. Creatinine + H2O <=> N-Methylhydantoin + Ammonia (R02922, EC 3.5.4.21). Catalysed by cytosine/creatinine deaminase: CH59_2254.
L-Glutamate 5-semialdehyde <=> L-Glutamate. L-Glutamate 5-semialdehyde + NAD+ + H2O <=> L-Glutamate + NADH + H+ (R00245, EC 1.2.1.88). Catalysed by RHH-type transcriptional regulator, proline utilization regulon repressor / proline dehydrogenase / delta 1-pyrroline-5-carboxylate dehydrogenase: CH59_3315.
3'-Phosphoadenylyl sulfate <=> Adenylyl sulfate. 3'-Phosphoadenylyl sulfate + H2O <=> Adenylyl sulfate + Orthophosphate (R00508, EC 3.1.3.7). Catalysed by 3'(2'), 5'-bisphosphate nucleotidase: cysQ (CH59_2516).
Parapyruvate <=> Pyruvate. Parapyruvate <=> 2 Pyruvate (R00008, EC 4.1.3.17). Catalysed by 4-hydroxy-4-methyl-2-oxoglutarate aldolase: ligK (CH59_2176).
Galactitol <=> D-Tagatose. Galactitol + NAD+ <=> D-Tagatose + NADH + H+ (R02928, EC 1.1.1.16). Catalysed by galactitol 2-dehydrogenase / sorbitol dehydrogenase: CH59_556.
D-Galactose <=> D-Tagatose (R13545, EC 5.3.1.4). Catalysed by L-arabinose isomerase: CH59_3868.
Lactose <=> alpha-D-Glucose + D-Galactose. Lactose + H2O <=> alpha-D-Glucose + D-Galactose (R01678, EC 3.2.1.23). Catalysed by beta-galactosidase: lacZ (CH59_183).
Raffinose <=> Sucrose. Raffinose + H2O <=> D-Galactose + Sucrose (R01103, EC 3.2.1.22). Catalysed by alpha-galactosidase: rafA (CH59_270).
Melibiose <=> D-Glucose. Melibiose + H2O <=> D-Galactose + D-Glucose (R01101, EC 3.2.1.22). Catalysed by alpha-galactosidase: rafA.
D-Gal alpha 1->6D-Gal alpha 1->6D-Glucose <=> D-Galactose. D-Gal alpha 1->6D-Gal alpha 1->6D-Glucose + H2O <=> D-Galactose + Melibiose (R05549, EC 3.2.1.22). Catalysed by alpha-galactosidase: rafA.
Raffinose <=> Stachyose. Stachyose + H2O <=> Raffinose + D-Galactose (R03634, EC 3.2.1.22). Catalysed by alpha-galactosidase: rafA.
sn-Glycerol 3-phosphate <=> Glycerone phosphate. sn-Glycerol 3-phosphate + NAD+ <=> Glycerone phosphate + NADH + H+ (R00842, EC 1.1.1.94). Catalysed by glycerol-3-phosphate dehydrogenase (NAD(P)+): CH59_2162.
sn-Glycerol 3-phosphate <=> Glycerone phosphate. sn-Glycerol 3-phosphate + NADP+ <=> Glycerone phosphate + NADPH + H+ (R00844, EC 1.1.1.94). Catalysed by glycerol-3-phosphate dehydrogenase (NAD(P)+): CH59_2162.
sn-Glycerol 3-phosphate <=> Glycerol. ATP + Glycerol <=> ADP + sn-Glycerol 3-phosphate (R00847, EC 2.7.1.30). Catalysed by glycerol kinase: glpK (CH59_2184), CH59_2737.
sn-Glycerol 3-phosphate <=> Glycerone phosphate. sn-Glycerol 3-phosphate + FAD <=> Glycerone phosphate + FADH2 (R00848, EC 1.1.5.3). Catalysed by glycerol-3-phosphate dehydrogenase: glpA (CH59_1761), CH59_1884; glycerol-3-phosphate dehydrogenase subunit B: glpB (CH59_1760); glycerol-3-phosphate dehydrogenase subunit C: glpC (CH59_1759).
sn-Glycerol 3-phosphate <=> 1-Acyl-sn-glycerol 3-phosphate. Acyl phosphate + sn-Glycerol 3-phosphate <=> 1-Acyl-sn-glycerol 3-phosphate + Orthophosphate (R12241, EC 2.3.1.275). Catalysed by acyl phosphate:glycerol-3-phosphate acyltransferase: plsY (CH59_1217).
1-Organyl-2-lyso-sn-glycero-3-phosphocholine <=> 1-Radyl-2-acyl-sn-glycero-3-phosphocholine. 1-Radyl-2-acyl-sn-glycero-3-phosphocholine + H2O <=> 1-Organyl-2-lyso-sn-glycero-3-phosphocholine + Carboxylate (R07387, EC 3.1.1.4). Catalysed by phospholipase A1/A2: pldA.
1,2-Diacyl-sn-glycerol <=> Phosphatidate. ATP + 1,2-Diacyl-sn-glycerol <=> ADP + Phosphatidate (R02240, EC 2.7.1.107). Catalysed by diacylglycerol kinase (ATP): dgkA (CH59_1551).
N-Acetyl-D-glucosamine 6-phosphate <=> D-Glucosamine 6-phosphate. N-Acetyl-D-glucosamine 6-phosphate + H2O <=> D-Glucosamine 6-phosphate + Acetate (R02059, EC 3.5.1.25). Catalysed by N-acetylglucosamine-6-phosphate deacetylase: nagA (CH59_3503).
N-Acetyl-D-glucosamine 6-phosphate <=> N-Acetyl-D-mannosamine 6-phosphate (R02087, EC 5.1.3.9). Catalysed by N-acylglucosamine-6-phosphate 2-epimerase: CH59_3047.
N-Acetyl-D-glucosamine 6-phosphate <=> N-Acetylmuramic acid 6-phosphate. (R)-Lactate + N-Acetyl-D-glucosamine 6-phosphate <=> N-Acetylmuramic acid 6-phosphate + H2O (R08555, EC 4.2.1.126). Catalysed by N-acetylmuramic acid 6-phosphate etherase: murQ (CH59_3148).
Phytic acid <=> Inositol 1,2,3,5,6-pentakisphosphate. Phytic acid + H2O <=> Inositol 1,2,3,5,6-pentakisphosphate + Orthophosphate (R03372, EC 3.1.3.26). Catalysed by 4-phytase / acid phosphatase: appA.
Lactosylceramide <=> Globotriaosylceramide. H2O + Globotriaosylceramide <=> D-Galactose + Lactosylceramide (R05961, EC 3.2.1.22). Catalysed by alpha-galactosidase: rafA.
Globotriaosylceramide <=> Globoside. H2O + Globoside <=> N-Acetyl-D-galactosamine + Globotriaosylceramide (R05963, EC 3.2.1.52). Catalysed by hexosaminidase: chb.
GM3 <=> GM2. GM2 + H2O <=> GM3 + N-Acetyl-D-galactosamine (R06004, EC 3.2.1.52). Catalysed by hexosaminidase: chb.
Pectate <=> 4-(4-Deoxy-alpha-D-gluc-4-enuronosyl)-D-galacturonate. Pectate <=> 4-(4-Deoxy-alpha-D-gluc-4-enuronosyl)-D-galacturonate + Pectate (R02361, EC 4.2.2.2, 4.2.2.9). Catalysed by pectate lyase: pelY (CH59_1943); pectate disaccharide-lyase: CH59_111.
4-(4-Deoxy-alpha-D-gluc-4-enuronosyl)-D-galacturonate <=> 5-Dehydro-4-deoxy-D-glucuronate. 4-(4-Deoxy-alpha-D-gluc-4-enuronosyl)-D-galacturonate <=> 2 5-Dehydro-4-deoxy-D-glucuronate (R04382, EC 4.2.2.6). Catalysed by oligogalacturonide lyase: ogl (CH59_121).
5-Dehydro-4-deoxy-D-glucuronate <=> (4S)-4,6-Dihydroxy-2,5-dioxohexanoate (R04383, EC 5.3.1.17). Catalysed by 4-deoxy-L-threo-5-hexosulose-uronate ketol-isomerase: kduI (CH59_109).
Digalacturonate <=> 4-Deoxy-L-threo-hex-4-enopyranuronate. Digalacturonate <=> 4-Deoxy-L-threo-hex-4-enopyranuronate + D-Galacturonate (R13198, EC 4.2.2.6). Catalysed by oligogalacturonide lyase: ogl.
4-Deoxy-L-threo-hex-4-enopyranuronate <=> 5-Dehydro-4-deoxy-D-glucuronate (R13196, EC 4.2.99.25). Catalysed by unsaturated pyranuronate lyase: CH59_108.
CDP-diacylglycerol <=> Phosphatidylglycerophosphate. CDP-diacylglycerol + sn-Glycerol 3-phosphate <=> CMP + Phosphatidylglycerophosphate (R01801, EC 2.7.8.5). Catalysed by CDP-diacylglycerol---glycerol-3-phosphate 3-phosphatidyltransferase: pgsA (CH59_3299).
Phosphatidylglycerophosphate <=> Phosphatidylglycerol. Phosphatidylglycerophosphate + H2O <=> Phosphatidylglycerol + Orthophosphate (R02029, EC 3.1.3.27). Catalysed by phosphatidylglycerophosphatase A: pgpA (CH59_2881); phosphatidylglycerophosphatase B: CH59_3897.
Cardiolipin <=> Phosphatidylglycerol. 2 Phosphatidylglycerol <=> Cardiolipin + Glycerol (R07390, EC 2.7.8.-). Catalysed by cardiolipin synthase A/B: cls (CH59_3931).
D-Glucose 6-phosphate <=> D-Glucose. ATP + D-Glucose <=> ADP + D-Glucose 6-phosphate (R00299, EC 2.7.1.2). Catalysed by glucokinase: glk.
D-Glucose 6-phosphate <=> D-Fructose 6-phosphate (R00771, EC 5.3.1.9). Catalysed by glucose-6-phosphate isomerase: pgi.
Lactosylceramide <=> Glucosylceramide. Lactosylceramide + H2O <=> Glucosylceramide + D-Galactose (R03355, EC 3.2.1.23). Catalysed by beta-galactosidase: lacZ.
Lactosylceramide sulfate <=> Gangliotriaosylceramide-II3 sulfate. Gangliotriaosylceramide-II3 sulfate + H2O <=> Lactosylceramide sulfate + N-Acetyl-D-galactosamine (R12963, EC 3.2.1.52). Catalysed by hexosaminidase: chb.
Glutathione <=> Cys-Gly. Glutathione + H2O <=> Cys-Gly + L-Glutamate (R00494, EC 3.4.19.13). Catalysed by gamma-glutamyltranspeptidase / glutathione hydrolase: ggt (CH59_2863), CH59_2864.
Cys-Gly <=> Glycine + L-Cysteine. Cys-Gly + H2O <=> L-Cysteine + Glycine (R00899, EC 3.4.11.1, 3.4.11.2, 3.4.11.23, 3.4.13.-). Catalysed by leucyl aminopeptidase: pepA (CH59_2606); aminopeptidase N: pepN (CH59_426); dipeptidase D: pepD (CH59_2830); PepB aminopeptidase: pepB (CH59_3183).
Glutathione <=> (5-L-Glutamyl)-L-amino acid. Glutathione + L-Amino acid <=> Cys-Gly + (5-L-Glutamyl)-L-amino acid (R01262, EC 2.3.2.2). Catalysed by gamma-glutamyltranspeptidase / glutathione hydrolase: ggt, CH59_2864.
Glutathione <=> R-S-Glutathione. RX + Glutathione <=> Halide + R-S-Glutathione (R03522, EC 2.5.1.18). Catalysed by glutathione S-transferase: gstB (CH59_4196), CH59_529.
R-S-Glutathione <=> R-S-Cysteinylglycine. R-S-Glutathione + H2O <=> R-S-Cysteinylglycine + L-Glutamate (R03916, EC 2.3.2.2). Catalysed by gamma-glutamyltranspeptidase / glutathione hydrolase: ggt, CH59_2864.
R-S-Cysteinylglycine <=> S-Substituted L-cysteine. R-S-Cysteinylglycine + H2O <=> S-Substituted L-cysteine + Glycine (R04951, EC 3.4.11.1, 3.4.11.2, 3.4.11.23, 3.4.13.-). Catalysed by leucyl aminopeptidase: pepA; aminopeptidase N: pepN; dipeptidase D: pepD; PepB aminopeptidase: pepB.
Glutathione disulfide <=> Glutathione. 2 Glutathione + NADP+ <=> Glutathione disulfide + NADPH + H+ (R00115, EC 1.8.1.7). Catalysed by glutathione reductase (NADPH): gor (CH59_1925).
Glutathione disulfide <=> Glutathione. Hydrogen peroxide + 2 Glutathione <=> Glutathione disulfide + 2 H2O (R00274, EC 1.11.1.9). Catalysed by glutathione peroxidase: CH59_4258.
Glutathione disulfide <=> Glutathione. 2 Glutathione + ROOH <=> Glutathione disulfide + H2O + ROH (R12578, EC 1.11.1.27). Catalysed by glutathione-dependent peroxiredoxin: CH59_1863.
Peptide <=> L-Proline. Peptide + H2O <=> L-Proline + Peptide (R00135, EC 3.4.11.5). Catalysed by proline iminopeptidase: pip (CH59_3386).
(R)-Malate <=> Pyruvate. (R)-Malate + NAD+ <=> Pyruvate + CO2 + NADH + H+ (R00215, EC 1.1.1.83). Catalysed by tartrate dehydrogenase/decarboxylase / D-malate dehydrogenase: CH59_33.
4-Carboxy-4-hydroxy-2-oxoadipate <=> Oxaloacetate. 4-Carboxy-4-hydroxy-2-oxoadipate <=> Oxaloacetate + Pyruvate (R00350, EC 4.1.3.17). Catalysed by 4-hydroxy-4-methyl-2-oxoglutarate aldolase: ligK.
4-Hydroxy-2-oxoglutarate <=> Glyoxylate. 4-Hydroxy-2-oxoglutarate <=> Pyruvate + Glyoxylate (R00470, EC 4.1.3.42). Catalysed by 2-dehydro-3-deoxyphosphogluconate aldolase / (4S)-4-hydroxy-2-oxoglutarate aldolase: eda.
L-Asparagine <=> L-Aspartate. ATP + L-Aspartate + Ammonia <=> AMP + Diphosphate + L-Asparagine (R00483, EC 6.3.1.1). Catalysed by aspartate--ammonia ligase: asnA (CH59_2090).
L-Asparagine <=> L-Aspartate. L-Asparagine + H2O <=> L-Aspartate + Ammonia (R00485, EC 3.5.1.1). Catalysed by L-asparaginase: ansA (CH59_3962), ansB (CH59_455).
L-Asparagine <=> L-Aspartate. ATP + L-Aspartate + L-Glutamine + H2O <=> AMP + Diphosphate + L-Asparagine + L-Glutamate (R00578, EC 6.3.5.4). Catalysed by asparagine synthase (glutamine-hydrolysing): asnB (CH59_3500).
ITP <=> IDP. ITP + H2O <=> IDP + Orthophosphate (R00719, EC 3.6.1.73). Catalysed by inosine/xanthosine triphosphatase: CH59_1409.
ITP <=> IMP. ITP + H2O <=> IMP + Diphosphate (R00720, EC 3.6.1.66). Catalysed by XTP/dITP diphosphohydrolase: rdgB; nucleoside triphosphate diphosphatase: mazG.
ITP <=> IDP. ATP + IDP <=> ADP + ITP (R00722, EC 2.7.4.6). Catalysed by nucleoside-diphosphate kinase: ndk.
Ethanol <=> Acetaldehyde. Ethanol + NAD+ <=> Acetaldehyde + NADH + H+ (R00754, EC 1.1.1.1). Catalysed by S-(hydroxymethyl)glutathione dehydrogenase / alcohol dehydrogenase: CH59_336; acetaldehyde dehydrogenase / alcohol dehydrogenase: adhE.
Mannitol <=> D-Fructose. Mannitol + NAD+ <=> D-Fructose + NADH + H+ (R00868, EC 1.1.1.11). Catalysed by D-arabinitol 4-dehydrogenase: CH59_3777.
D-Sorbitol <=> D-Fructose. D-Sorbitol + NAD+ <=> D-Fructose + NADH + H+ (R00875, EC 1.1.1.-). Catalysed by galactitol 2-dehydrogenase / sorbitol dehydrogenase: CH59_556.
D-Ribose <=> D-Ribose 5-phosphate. ATP + D-Ribose <=> ADP + D-Ribose 5-phosphate (R01051, EC 2.7.1.15). Catalysed by ribokinase: rbsK (CH59_2098), CH59_2376.
ADP-ribose <=> D-Ribose 5-phosphate. ADP-ribose + H2O <=> AMP + D-Ribose 5-phosphate (R01054, EC 3.6.1.13, 3.6.1.-). Catalysed by ADP-ribose diphosphatase: CH59_1200; ADP compounds hydrolase: nudE (CH59_2236).
Butanal <=> Butanoyl-CoA. Butanal + CoA + NAD+ <=> Butanoyl-CoA + NADH + H+ (R01172, EC 1.2.1.10). Catalysed by acetaldehyde dehydrogenase / alcohol dehydrogenase: adhE.
5-Methylcytosine <=> Thymine. 5-Methylcytosine + H2O <=> Thymine + Ammonia (R01411, EC 3.5.4.1). Catalysed by cytosine/creatinine deaminase: CH59_2254.
D-Xylose <=> D-Xylulose (R01432, EC 5.3.1.5). Catalysed by xylose isomerase: xylA.
Cob(I)alamin <=> Cobamide coenzyme. ATP + Cob(I)alamin <=> Triphosphate + Cobamide coenzyme (R01492, EC 2.5.1.17). Catalysed by cob(I)alamin adenosyltransferase: cobO.
Deoxycytidine <=> dCMP. dCMP + H2O <=> Deoxycytidine + Orthophosphate (R01664, EC 3.1.3.5, 3.1.3.89, 3.1.3.-). Catalysed by 5'-nucleotidase: CH59_3501; 5'/3'-nucleotidase: surE; 5'-deoxynucleotidase: CH59_93; pyrimidine 5'-nucleotidase: CH59_3804; 5'-nucleotidase / UDP-sugar diphosphatase: CH59_2973, CH59_2974.
Pyridoxal <=> Pyridoxamine. Pyridoxamine + H2O + Oxygen <=> Pyridoxal + Ammonia + Hydrogen peroxide (R01710, EC 1.4.3.5). Catalysed by pyridoxamine 5'-phosphate oxidase: pdxH.
Pyridoxal <=> Pyridoxine. Pyridoxine + Oxygen <=> Pyridoxal + Hydrogen peroxide (R01711, EC 1.4.3.5). Catalysed by pyridoxamine 5'-phosphate oxidase: pdxH.
(R)-S-Lactoylglutathione <=> (R)-Lactate. (R)-S-Lactoylglutathione + H2O <=> Glutathione + (R)-Lactate (R01736, EC 3.1.2.6). Catalysed by hydroxyacylglutathione hydrolase: CH59_431, gloB (CH59_774).
2-Keto-D-gluconic acid <=> D-Gluconic acid. D-Gluconic acid + NADP+ <=> 2-Keto-D-gluconic acid + NADPH + H+ (R01739, EC 1.1.1.215). Catalysed by glyoxylate/hydroxypyruvate/2-ketogluconate reductase: CH59_2035.
